EXCHANGE/DEMAND/SINK in an organism or community that the file does not name
Subsystem of reduced_model_ZeLa_P2_Bio145 (LewisLabUCSD/iCHO3K), a genome-scale metabolic model of an organism or community that the file does not name. It holds 152 reactions and 62 genes.

1. release of riboflavin into the portal blood. (RIBFLVte)
   atp c10h12n5o13p3 [cytosol] + h2o [cytosol] + riboflavin c17h20n4o6 [cytosol] => proton [cytosol] + phosphate [cytosol] + adp c10h12n5o10p2 [cytosol] + riboflavin c17h20n4o6 [extracellular space]
   Genes: Slc52a3 or Slc52a2

2. fatty acid intracellular transport (STRDNCCOAtxc)
   atp c10h12n5o13p3 [cytosol] + h2o [cytosol] + stearidonyl coenzyme a [cytosol] <=> proton [cytosol] + phosphate [cytosol] + adp c10h12n5o10p2 [cytosol] + stearidonyl coenzyme a [peroxisome]
   Genes: Abcd1

3. oxaloacetate decarboxylase (OAADC), EC 1.1.1.38, 1.1.1.40, 4.1.1.3
   proton + oxaloacetate <=> pyruvate + co2  (mitochondrion)
   Genes: Fahd1

4. transport of 2-methylcrotonoyl-CoA into cytosol (2MB2COAc)
   trans-2-methylbut-2-enoyl-coa [mitochondrion] <=> trans-2-methylbut-2-enoyl-coa [cytosol]
   Genes: Dbi

5. production of tiglylcarnitine (C51CPT1)
   l-carnitine + trans-2-methylbut-2-enoyl-coa <=> coenzyme a + tiglyl carnitine; (e)-2-methylbut-2-enoyl carnitin  (cytosol)
   Genes: Cpt1c or Cpt1a or Cpt1b

6. transport of tiglyl carnitine into the extra cellular fluid (TIGCRNe)
   tiglyl carnitine; (e)-2-methylbut-2-enoyl carnitin [cytosol] => tiglyl carnitine; (e)-2-methylbut-2-enoyl carnitin [extracellular space]

7. transport of (R)-3-hydroxybutanoyl-CoA into cytosol (3HBCOARc)
   (r)-3-hydroxybutanoyl-coa(4-) [mitochondrion] <=> (r)-3-hydroxybutanoyl-coa(4-) [cytosol]
   Genes: Dbi

8. production of 3-hydroxybytyryl carnitinec (C4OHc)
   l-carnitine + (r)-3-hydroxybutanoyl-coa(4-) <=> coenzyme a + 3-hydroxy butyryl carnitine  (cytosol)
   Genes: Cpt1c or Cpt1a or Cpt1b

9. transport of 3-hydroxy butyryl carnitine into extra cellular space (BCRNe)
   3-hydroxy butyryl carnitine [cytosol] => 3-hydroxy butyryl carnitine [extracellular space]

10. transport of L-OH-Proline by the apical IMINO amino acid transporters in kidney and intestine (4OHPROIMINOtc)
   2 sodium [extracellular space] + trans 4 hydroxy l proline c5h9no3 [extracellular space] + chloride [extracellular space] => trans 4 hydroxy l proline c5h9no3 [cytosol] + 2 sodium [cytosol] + chloride [cytosol]
   Genes: LOC100760123 and Cltrn

11. transport of L-Alanine into the intestinal cells by ATB0 transporter (ALAATB0tc)
   2 sodium [extracellular space] + l-alanine [extracellular space] + chloride [extracellular space] <=> l-alanine [cytosol] + 2 sodium [cytosol] + chloride [cytosol]
   Genes: (Slc6a18 and Cltrn) or (Slc6a18 and Ace2) or Slc6a14

12. transport of L-Arginine into the intestinal cells by ATB0 transporter (ARGATB0tc)
   2 sodium [extracellular space] + l-argininium(1+) [extracellular space] + chloride [extracellular space] <=> l-argininium(1+) [cytosol] + 2 sodium [cytosol] + chloride [cytosol]
   Genes: Slc6a14

13. transport of Alanine by y+LAT1 or y+LAT2 with co-transporter of h in small intestine and kidney (ALAyLATthc)
   l-argininium(1+) [cytosol] + proton [extracellular space] + l-alanine [extracellular space] => proton [cytosol] + l-alanine [cytosol] + l-argininium(1+) [extracellular space]
   Genes: (Slc3a2 and Slc7a6) or (Slc3a2 and Slc7a7)

14. transport of Glutamine by y+LAT1 or y+LAT2 with co-transporter of h in small intestine and kidney (GLNyLATthc)
   l-argininium(1+) [cytosol] + proton [extracellular space] + l-glutamine [extracellular space] => proton [cytosol] + l-glutamine [cytosol] + l-argininium(1+) [extracellular space]
   Genes: (Slc3a2 and Slc7a6) or (Slc3a2 and Slc7a7)

15. Transport of L-Glutamine into the intestinal cells by ATB0 transporter (GLNATB0tc)
   2 sodium [extracellular space] + l-glutamine [extracellular space] + chloride [extracellular space] <=> l-glutamine [cytosol] + 2 sodium [cytosol] + chloride [cytosol]
   Genes: Slc6a14

16. transport of L-Asparagine into the intestinal cells by ATB0 transporter (ASNATB0tc)
   2 sodium [extracellular space] + l-asparagine [extracellular space] + chloride [extracellular space] <=> l-asparagine [cytosol] + 2 sodium [cytosol] + chloride [cytosol]
   Genes: Slc6a14

17. transport of L-Cysteine into the intestinal cells by ATB0 transporter (CYSATB0tc)
   l-cysteine [extracellular space] + 2 sodium [extracellular space] + chloride [extracellular space] <=> l-cysteine [cytosol] + 2 sodium [cytosol] + chloride [cytosol]
   Genes: Slc6a14

18. Transport of L-Isoleucine into the intestinal cells by ATB0 and B0At3 transporters (ILEATB0tc)
   2 sodium [extracellular space] + chloride [extracellular space] + l-isoleucine [extracellular space] <=> l-isoleucine [cytosol] + 2 sodium [cytosol] + chloride [cytosol]
   Genes: (Slc6a18 and Cltrn) or (Slc6a18 and Ace2) or Slc6a14

19. Transport of L-Leucine into the intestinal cells by ATB0 and B0tc transporters (LEUATB0tc)
   l-leucine [extracellular space] + 2 sodium [extracellular space] + chloride [extracellular space] <=> l-leucine [cytosol] + 2 sodium [cytosol] + chloride [cytosol]
   Genes: (Slc6a18 and Cltrn) or (Slc6a18 and Ace2) or Slc6a14

20. transport of L-Lysine into the intestinal cells by ATB0 transporter (LYSATB0tc)
   2 sodium [extracellular space] + l-lysinium(1+) [extracellular space] + chloride [extracellular space] <=> l-lysinium(1+) [cytosol] + 2 sodium [cytosol] + chloride [cytosol]
   Genes: Slc6a14

21. transport of L-Methionine into the intestinal cells by ATB0 transporter (METATB0tc)
   2 sodium [extracellular space] + chloride [extracellular space] + l-methionine [extracellular space] <=> l-methionine [cytosol] + 2 sodium [cytosol] + chloride [cytosol]
   Genes: Slc6a14

22. transport of L-Phenylalanine into the intestinal cells by ATB0 transporter (PHEATB0tc)
   2 sodium [extracellular space] + l-phenylalanine [extracellular space] + chloride [extracellular space] <=> l-phenylalanine [cytosol] + 2 sodium [cytosol] + chloride [cytosol]
   Genes: Slc6a14

23. transport of L-Serine into the intestinal cells by ATB0 and B0AT3 transporters (SERATB0tc)
   2 sodium [extracellular space] + l-serine [extracellular space] + chloride [extracellular space] <=> l-serine [cytosol] + 2 sodium [cytosol] + chloride [cytosol]
   Genes: (Slc6a18 and Cltrn) or (Slc6a18 and Ace2) or Slc6a14

24. Transport of L-Threonine into the intestinal cells by ATB0 transporter (THRATB0tc)
   2 sodium [extracellular space] + l-threonine [extracellular space] + chloride [extracellular space] <=> l-threonine [cytosol] + 2 sodium [cytosol] + chloride [cytosol]
   Genes: Slc6a14

25. transport of L-Tryptophan into the intestinal cells by ATB0 transporter (TRPATB0tc)
   2 sodium [extracellular space] + chloride [extracellular space] + l-tryptophan [extracellular space] <=> l-tryptophan [cytosol] + 2 sodium [cytosol] + chloride [cytosol]
   Genes: Slc6a14

26. transport of L-Tyrosine into the intestinal cells by ATB0 transporter (TYRATB0tc)
   2 sodium [extracellular space] + chloride [extracellular space] + l-tyrosine [extracellular space] <=> l-tyrosine [cytosol] + 2 sodium [cytosol] + chloride [cytosol]
   Genes: Slc6a14

27. transport of L-Valine into the intestinal cells by ATB0 and B0AT3 transporters (VALATB0tc)
   2 sodium [extracellular space] + chloride [extracellular space] + l-valine [extracellular space] <=> l-valine [cytosol] + 2 sodium [cytosol] + chloride [cytosol]
   Genes: (Slc6a18 and Cltrn) or (Slc6a18 and Ace2) or Slc6a14

28. transport of 3,4-Dihydroxy-L-phenylalanine by LAT1 in association with 4F2hc, across the apical surface of the membranes. (34DHPHELAT1tc)
   l-leucine [cytosol] + 3,4-dihydroxy-l-phenylalanine; L-Dopa [extracellular space] => 3,4-dihydroxy-l-phenylalanine; L-Dopa [cytosol] + l-leucine [extracellular space]
   Genes: Slc7a5 and Slc3a2

29. transport of Leucine by y+LAT1 or y+LAT2 with co-transporter of h in small intestine and kidney (LEUyLAThtc)
   l-argininium(1+) [cytosol] + proton [extracellular space] + l-leucine [extracellular space] => proton [cytosol] + l-leucine [cytosol] + l-argininium(1+) [extracellular space]
   Genes: (Slc3a2 and Slc7a6) or (Slc3a2 and Slc7a7)

30. hydrolysis of Leucylleucine in the small intestine for cellular uptake (LEULEULAPc), EC 3.4.13
   h2o + leucylleucine <=> 2 l-leucine  (cytosol)
   Genes: Lap3

31. transport of L-Ornithine into the cell in exchange for L-Leucine by b0,+AT transporter at the apical surfaces of the membranes of small intestine and renal cells. (ORNLEUrBATtc)
   ornithine [extracellular space] + l-leucine [cytosol] => ornithine [cytosol] + l-leucine [extracellular space]
   Genes: Slc7a9 and Slc3a1

32. transport of L-Cysteine into the cell coupled with co-transport with Sodium and counter transport with proton by SNAT5 transporter. (CYSSNAT5tc)
   proton [cytosol] + l-cysteine [extracellular space] + sodium [extracellular space] <=> proton [extracellular space] + l-cysteine [cytosol] + sodium [cytosol]
   Genes: Slc38a5

33. Transport of L-Histidine by y+LAT1 or y+LAT2 transporters in small intestine and kidney (HISyLATtc)
   l-argininium(1+) [cytosol] + sodium [extracellular space] + l-histidine [extracellular space] => l-histidine [cytosol] + sodium [cytosol] + l-argininium(1+) [extracellular space]
   Genes: (Slc3a2 and Slc7a6) or (Slc7a7 and Slc3a2)

34. Transport of Histidine by y+LAT1 or y+LAT2 with co-transporter of h in small intestine and kidney (HISyLATthc)
   l-argininium(1+) [cytosol] + proton [extracellular space] + l-histidine [extracellular space] => proton [cytosol] + l-histidine [cytosol] + l-argininium(1+) [extracellular space]
   Genes: (Slc3a2 and Slc7a6) or (Slc7a7 and Slc3a2)

35. transport of Methionine by y+LAT1 or y+LAT2 with co-transporter of h in small intestine and kidney (METyLATthc)
   l-argininium(1+) [cytosol] + proton [extracellular space] + l-methionine [extracellular space] => proton [cytosol] + l-methionine [cytosol] + l-argininium(1+) [extracellular space]
   Genes: (Slc3a2 and Slc7a6) or (Slc3a2 and Slc7a7)

36. transport of Phenylalanine by y+LAT1 or y+LAT2 with co-transporter of h in small intestine and kidney (PHEyLATthc)
   l-argininium(1+) [cytosol] + proton [extracellular space] + l-phenylalanine [extracellular space] => proton [cytosol] + l-phenylalanine [cytosol] + l-argininium(1+) [extracellular space]
   Genes: (Slc3a2 and Slc7a6) or (Slc3a2 and Slc7a7)

37. production of adipoyl carnitine (ADPCOACROT)
   l-carnitine + adipoyl-coa; 5-carboxypentanoyl-coa <=> coenzyme a + adipoyl carnitine; 5-carboxypentanoyl carnitine  (peroxisome)
   Genes: Crot

38. transport of adipoyl carnitine into cytosol (C6DCCACT)
   adipoyl carnitine; 5-carboxypentanoyl carnitine [peroxisome] <=> adipoyl carnitine; 5-carboxypentanoyl carnitine [cytosol]
   Genes: Slc25a20

39. production of adipoylcarnitine (C6DCc)
   l-carnitine + adipoyl-coa; 5-carboxypentanoyl-coa <=> coenzyme a + adipoyl carnitine; 5-carboxypentanoyl carnitine  (cytosol)
   Genes: Cpt1c or Cpt1a or Cpt1b

40. thioesterification of adipoyl coA for release into cytosol (ADPCOAPTE)
   h2o + adipoyl-coa; 5-carboxypentanoyl-coa => proton + coenzyme a + adipic acid; hexane-1,6-dioic acid  (peroxisome)
   Genes: LOC100761464

41. transport into cytosol (diffusion) (ADPACTD)
   adipic acid; hexane-1,6-dioic acid [peroxisome] <=> adipic acid; hexane-1,6-dioic acid [cytosol]

42. activation of adipic acid for formation of adipoyl carnitine (ADPACDAc)
   atp c10h12n5o13p3 + coenzyme a + adipic acid; hexane-1,6-dioic acid => amp c10h12n5o7p + diphosphate + adipoyl-coa; 5-carboxypentanoyl-coa  (cytosol)

43. transport of Alanylalanine by the apical PEPT1 amino acid transporters across the brush border cells of the enterocytes of the intestine and renal cells (ALAALAPEPT1tc)
   proton [extracellular space] + d-alanyl-d-alanine [extracellular space] => proton [cytosol] + d-alanyl-d-alanine [cytosol]
   Genes: Slc15a1

44. Hydrolysis of Alanylalanine (ALAALACNc)
   h2o + d-alanyl-d-alanine => 2 l-alanine  (cytosol)
   Genes: Cndp1 or Cndp2

45. Uptake of arachidate by the enterocytes (ARACHFATPc)
   atp c10h12n5o13p3 [cytosol] + coenzyme a [cytosol] + arachidic acid [extracellular space] => amp c10h12n5o7p [cytosol] + diphosphate [cytosol] + arachidyl coenzyme a [cytosol]
   Genes: Slc27a1 or Slc27a2 or Slc27a3 or Slc27a4

46. transport of L-Ascorbate by SVCT1 or SVCT2 transporter (ASCBSVCTtc)
   atp c10h12n5o13p3 [cytosol] + h2o [cytosol] + l-ascorbate [extracellular space] + 2 sodium [extracellular space] => proton [cytosol] + phosphate [cytosol] + adp c10h12n5o10p2 [cytosol] + l-ascorbate [cytosol] + 2 sodium [cytosol]
   Genes: Slc23a1 or Slc23a2

47. transport of beta alanine into the intestinal cells by beta transport system (BALABETAtc)
   2 sodium [extracellular space] + beta-alanine [extracellular space] + chloride [extracellular space] => beta-alanine [cytosol] + 2 sodium [cytosol] + chloride [cytosol]
   Genes: Slc6a6

48. transport of beta alanine by PAT1 in renal and intestinal cells (BALAPAT1tc)
   proton [extracellular space] + beta-alanine [extracellular space] => proton [cytosol] + beta-alanine [cytosol]
   Genes: LOC100766093

49. release of biotin across the basolatral membrane (BTNTe)
   biotin [cytosol] => biotin [extracellular space]

50. transport of acetylcarnitine from peroxisomes to cytosol (C2tcx)
   o acetylcarnitine c9h17no4 [peroxisome] <=> o acetylcarnitine c9h17no4 [cytosol]
   Genes: Slc25a20

51. production of propionylcarnitine (C30CPT1)
   propanoyl-coa + l-carnitine <=> coenzyme a + propionyl-carnitine  (cytosol)
   Genes: Cpt1a or Cpt1b or Cpt1c

52. production of butyrylcarnitine (C40CPT1)
   l-carnitine + butanoyl-coa <=> coenzyme a + butyryl carnitine  (cytosol)
   Genes: Cpt1a or Cpt1b or Cpt1c

53. transport of bytyrylcarnitine into mitochondrial matrix (C4tmc)
   butyryl carnitine [cytosol] => butyryl carnitine [mitochondrion]
   Genes: Slc25a20

54. transport of butyryl carnitine in the mitochondrial matrix for final hydrolysis (C4CRNCPT2)
   coenzyme a + butyryl carnitine => l-carnitine + butanoyl-coa  (mitochondrion)
   Genes: Cpt2

55. production of octanoylcarnitine (C80CPT1)
   l-carnitine + octenoyl coenzyme a <=> coenzyme a + octanoyl carnitine  (cytosol)
   Genes: Cpt1c or Cpt1a or Cpt1b

56. transport of dimethylnonanoylcarnitine from peroxisomes to cytosol (C9BRxtc)
   4,8 dimethylnonanoyl carnitine [peroxisome] => 4,8 dimethylnonanoyl carnitine [cytosol]
   Genes: Slc25a20

57. CHOLESTTDe vesicular transport (CHOLESTTDe)
   chsterol c [cytosol] <=> chsterol c [extracellular space]

58. transport of docosapentenoylcoa into peroxisomes. (DCSPTN1COAtxc)
   atp c10h12n5o13p3 [cytosol] + h2o [cytosol] + docosa-4,7,10,13,16-pentaenoyl coenzyme a [cytosol] => proton [cytosol] + phosphate [cytosol] + adp c10h12n5o10p2 [cytosol] + docosa-4,7,10,13,16-pentaenoyl coenzyme a [peroxisome]
   Genes: Abcd1 and Abcd2

59. activation of docosanoic acid for transport (DOCOSACT)
   atp c10h12n5o13p3 + coenzyme a + behenate, docosanoate => amp c10h12n5o7p + diphosphate + docosanoyl coenzyme a  (cytosol)
   Genes: Slc27a1 or Slc27a2 or Slc27a3 or Slc27a4 or Slc27a6 or Acsbg2 or LOC100773414 or Acsbg1

60. transport of behenoylcoa into peroxisomes (DOCOSCOAtxc)
   atp c10h12n5o13p3 [cytosol] + h2o [cytosol] + docosanoyl coenzyme a [cytosol] => proton [cytosol] + phosphate [cytosol] + adp c10h12n5o10p2 [cytosol] + docosanoyl coenzyme a [peroxisome]
   Genes: Abcd1 and Abcd2

61. Fatty-acid-CoA thioesterase (octadecenoate) (FACOAE181)
   h2o + octadecenoyl-coa (n-c18:1coa) => coenzyme a + proton + octadecenoate (n-c18:1); cis-9-octadecenoate  (mitochondrion)

62. fatty acid alpha oxidation(2-Hydroxyphytanoyl-CoA)(nadp)x (FAOXC15NADPx)
   h2o + nicotinamide adenine dinucleotide phosphate + 2-hydroxyphytanoyl-coa => 2 proton + nicotinamide adenine dinucleotide phosphate - reduced + formyl-coa(4-) + pristanic acid  (peroxisome)
   Genes: Hacl1 and LOC100757658

63. fatty-acid--CoA ligase (n-C19:1) (FAOXC15ATPx)
   coenzyme a + atp c10h12n5o13p3 + pristanic acid => diphosphate + amp c10h12n5o7p + pristanoyl-coa; 2,6,10,14-tetramethylpentadecanoyl-coa  (peroxisome)
   Genes: Slc27a2 or Acsl1

64. fatty acid alpha oxidation(2-Hydroxyphytanoyl-CoA)(nad)x (FAOXC15NADx)
   h2o + nicotinamide adenine dinucleotide + 2-hydroxyphytanoyl-coa => 2 proton + nicotinamide adenine dinucleotide - reduced + formyl-coa(4-) + pristanic acid  (peroxisome)
   Genes: Hacl1 and LOC100757658

65. folate uptake into the enterocytes (FOLTle)
   proton [extracellular space] + folate [extracellular space] => proton [cytosol] + folate [cytosol]
   Genes: Slc46a1

66. transport of D-Galactose from extracellular space to cytosol of mucosal cells in small intestine (GALSGLT1le)
   atp c10h12n5o13p3 [cytosol] + h2o [cytosol] + 2 sodium [extracellular space] + d-galactose [extracellular space] => proton [cytosol] + phosphate [cytosol] + adp c10h12n5o10p2 [cytosol] + 2 sodium [cytosol] + d-galactose [cytosol]
   Genes: Slc5a1

67. transport of D-glucose from extracellular space to cytosol of mucosal cells in small intestine (GLCSGLT1le)
   atp c10h12n5o13p3 [cytosol] + h2o [cytosol] + 2 sodium [extracellular space] + d-glucose [extracellular space] => proton [cytosol] + phosphate [cytosol] + adp c10h12n5o10p2 [cytosol] + d-glucose [cytosol] + 2 sodium [cytosol]
   Genes: Slc5a1

68. transport of Glycyl-glycine by the apical PEPT1 amino acid transporters across the brush border cells of the enterocytes of the intestine and renal cells (GLYGLYPEPT1tc)
   glycylglycine c4h8n2o3 [extracellular space] => glycylglycine c4h8n2o3 [cytosol]
   Genes: Slc15a1

69. hydrolysis of glycylycine for uptake (GLYGLYCNc)
   h2o + glycylglycine c4h8n2o3 => 2 glycine  (cytosol)
   Genes: Cndp1 or Cndp2

70. transport of Glycine into the cell coupled with co-transport with Sodium and counter transport with proton by SNAT5 transporter. (GLYSNAT5tc)
   proton [cytosol] + glycine [extracellular space] + sodium [extracellular space] <=> proton [extracellular space] + glycine [cytosol] + sodium [cytosol]
   Genes: Slc38a5

71. hydrolysis of glycylproline in the small intestine for cellular uptake (PROGLYPRO1c)
   h2o + l-prolinylglycine <=> l-proline + glycine  (cytosol)
   Genes: Pepd

72. transport of Glycylleucine by the apical PEPT1 amino acid transporters across the brush border cells of the enterocytes of the intestine and renal cells (GLYLEUPEPT1tc)
   proton [extracellular space] + glycylleucine [extracellular space] => proton [cytosol] + glycylleucine [cytosol]
   Genes: Slc15a1

73. hydrolysis of Glycylleucine in the small intestine for cellular uptake (GLYLEUHYDROc), EC 3.4.11.2
   h2o + glycylleucine => glycine + l-leucine  (cytosol)
   Genes: Dpep1 or Cndp2

74. transport of Glycylproline by the apical PEPT1 amino acid transporters across the brush border cells of the enterocytes of the intestine and renal cells (GLYPROPEPT1tc)
   proton [extracellular space] + glycylproline [extracellular space] => proton [cytosol] + glycylproline [cytosol]
   Genes: Slc15a1

75. hydrolysis of Prolylglycine in the small intestine for cellular uptake (GLYPROPRO1c), EC 3.4.13.18
   h2o + glycylproline => l-proline + glycine  (cytosol)
   Genes: Pepd

76. Transport of Glycylsarcosine by the apical PEPT1 amino acid transporters across the brush border cells of the enterocytes of the intestine, renal cells and brain. (GLYSARPEPT1tc)
   proton [extracellular space] + glycylsarcosine [extracellular space] => proton [cytosol] + glycylsarcosine [cytosol]
   Genes: Slc15a1

77. Hydrolysis of glycylsarcosine for uptake (GLYSARCNc)
   h2o + glycylsarcosine => glycine + sarcosine c3h7no2  (cytosol)
   Genes: Tpp1

78. transport of (S)-3-Hydroxydecanoyl-CoA from mitochondria into the cytosol (HDCACBP)
   (s)-3-hydroxydecanoyl-coa [mitochondrion] <=> (s)-3-hydroxydecanoyl-coa [cytosol]
   Genes: Dbi

79. production of 3-OHdecanoylcarnitinec (C10OHc)
   l-carnitine + (s)-3-hydroxydecanoyl-coa <=> coenzyme a + 3-hydroxydecanoylcarnitine  (cytosol)
   Genes: Cpt1c or Cpt1a or Cpt1b

80. transport of 3-hydroxydecanoyl carnitine into extra cellular space (DECCRNe)
   3-hydroxydecanoylcarnitine [cytosol] => 3-hydroxydecanoylcarnitine [extracellular space]

81. transport of (S)-3-Hydroxydodecanoyl-CoA from mitochondria into the cytosol (HDDACBP)
   (s)-3-hydroxydodecanoyl-coa [mitochondrion] <=> (s)-3-hydroxydodecanoyl-coa [cytosol]
   Genes: Dbi

82. production of 3-OHdodecanoylcarnitinec (C12OHc)
   l-carnitine + (s)-3-hydroxydodecanoyl-coa <=> coenzyme a + 3-hydroxydodecanoylcarnitine  (cytosol)
   Genes: Cpt1c or Cpt1a or Cpt1b

83. transport of 3-hydroxydodecanoyl carnitine into extra cellular space (DDCRNe)
   3-hydroxydodecanoylcarnitine [cytosol] => 3-hydroxydodecanoylcarnitine [extracellular space]

84. transport of 3-hydroxyhexadecanoylcoa from mitochondria into the cytosol (HDECAACBP)
   3-hydroxyhexadecanoylcoa [mitochondrion] <=> 3-hydroxyhexadecanoylcoa [cytosol]
   Genes: Dbi

85. production of 3-hydroxyhexadecanoylcarnitinec (C16OHc)
   l-carnitine + 3-hydroxyhexadecanoylcoa <=> coenzyme a + 3-hydroxyhexadecanoylcarnitine  (cytosol)
   Genes: Cpt1a or Cpt1b or Cpt1c

86. transport of 3-hydroxyhexadecanoyl carnitine into extra cellular space (HEXDCRNe)
   3-hydroxyhexadecanoylcarnitine [cytosol] => 3-hydroxyhexadecanoylcarnitine [extracellular space]

87. transport of (S)-3-Hydroxytetradecanoyl-CoA from mitochondria into the cytosol (HTDCACBP)
   (s)-3-hydroxytetradecanoyl-coa [mitochondrion] <=> (s)-3-hydroxytetradecanoyl-coa [cytosol]
   Genes: Dbi

88. production of 3-hydroxytetradecanoylcarnitine (C14OHc)
   l-carnitine + (s)-3-hydroxytetradecanoyl-coa <=> coenzyme a + 3-hydroxy-tetradecanoyl carnitine  (cytosol)
   Genes: Cpt1c or Cpt1a or Cpt1b

89. transport of 3-hydroxy-tetradecanoyl carnitine into extra cellular space (HTDCRNe)
   3-hydroxy-tetradecanoyl carnitine [cytosol] => 3-hydroxy-tetradecanoyl carnitine [extracellular space]

90. transport of Isovaleryl-CoA from mitochondria into cytosol (IVCOAACBP)
   isovaleryl-coa [mitochondrion] => isovaleryl-coa [cytosol]
   Genes: Dbi

91. production of isovalerylcarnitine (C50CPT1)
   l-carnitine + isovaleryl-coa <=> coenzyme a + isovaleryl carnitine  (cytosol)
   Genes: Cpt1c or Cpt1a or Cpt1b

92. transport of isovaleryl carnitine into the extra cellular space (IVCRNe)
   isovaleryl carnitine [cytosol] => isovaleryl carnitine [extracellular space]

93. transport of Leucylleucine by the apical PEPT1 amino acid transporters across the brush border cells of the enterocytes of the intestine and renal cells (LEULEUPEPT1tc)
   proton [extracellular space] + leucylleucine [extracellular space] => proton [cytosol] + leucylleucine [cytosol]
   Genes: Slc15a1

94. transport of lignocericyl coenzyme A from cytosol to peroxisome. (LGNCCOAtcx)
   atp c10h12n5o13p3 [cytosol] + h2o [cytosol] + Lignoceroyl coenzyme A [cytosol] => proton [cytosol] + phosphate [cytosol] + adp c10h12n5o10p2 [cytosol] + Lignoceroyl coenzyme A [peroxisome]
   Genes: Abcd1 and Abcd2

95. uptake of linoleic acid by the enterocytes (LINOFATPtc)
   atp c10h12n5o13p3 [cytosol] + coenzyme a [cytosol] + Linoleic Acid [extracellular space] => amp c10h12n5o7p [cytosol] + diphosphate [cytosol] + linoleic coenzyme a [cytosol]
   Genes: Slc27a4

96. Malonyl-CoA Decarboxylase cytoplasmic (MCD), EC 4.1.1.9
   proton + malonyl coa c24h33n7o19p3s => co2 + acetyl-coa  (cytosol)
   Genes: Mlycd

97. transport of nervonylcoa into peroxisomes (NRVNCCOAtxc)
   atp c10h12n5o13p3 [cytosol] + h2o [cytosol] + nervonyl coenzyme a [cytosol] => proton [cytosol] + phosphate [cytosol] + adp c10h12n5o10p2 [cytosol] + nervonyl coenzyme a [peroxisome]
   Genes: Abcd1 and Abcd2

98. Transport of octadecenoyl coA into the enterocytes (OCDEAFABP1tc)
   2 octadecenoate (n-c18:1) [cytosol] <=> 2 octadecenoate (n-c18:1) [endoplasmic reticulum]
   Genes: Fabp1 or Fabp2 or Fabp3 or Fabp4 or Fabp5 or Fabp6 or Fabp7

99. uptake of vaccenic acid by cells (OCT11EFATP)
   atp c10h12n5o13p3 [cytosol] + coenzyme a [cytosol] + vaccenic acid [extracellular space] => amp c10h12n5o7p [cytosol] + diphosphate [cytosol] + cis-vaccenoyl CoA [cytosol]
   Genes: Slc27a1 or Slc27a2 or Slc27a3 or Slc27a4 or Slc27a5 or Slc27a6

100. uptake of octadecenoate by the enterocytes (OLEICFATPtc)
   atp c10h12n5o13p3 [cytosol] + coenzyme a [cytosol] + octadecenoate (n-c18:1) [extracellular space] => amp c10h12n5o7p [cytosol] + diphosphate [cytosol] + octadecenoyl-coa (n-c18:1coa) [cytosol]
   Genes: Slc27a4

101. uptake of Hexadecanoate by the enterocytes (PALFATPtc), EC 6.2.1.3
   atp c10h12n5o13p3 [cytosol] + coenzyme a [cytosol] + hexadecanoate (n-c16:0) [extracellular space] => amp c10h12n5o7p [cytosol] + diphosphate [cytosol] + palmitoyl-coa (n-c16:0coa) [cytosol]
   Genes: Slc27a4

102. transport of palmitoylcoa into peroxisomes (C16txc)
   atp c10h12n5o13p3 [cytosol] + h2o [cytosol] + palmitoyl-coa (n-c16:0coa) [cytosol] => proton [cytosol] + phosphate [cytosol] + adp c10h12n5o10p2 [cytosol] + palmitoyl-coa (n-c16:0coa) [peroxisome]
   Genes: Abcd1

103. transport of palmitoyl coA into the enterocytes (PMTCOAFABP1tc)
   palmitoyl-coa (n-c16:0coa) [cytosol] <=> palmitoyl-coa (n-c16:0coa) [endoplasmic reticulum]
   Genes: Fabp1 or Fabp2 or Fabp3 or Fabp4 or Fabp5 or Fabp6 or Fabp7

104. PGAM1 PhosHydro (PGAM1_PhosHydro), EC 3.1.3.60
   h2o + phosphoenolpyruvate => phosphate + pyruvate  (cytosol)

105. phosphate mitochondrial transport via proton symport (PIt2m_2)
   2 proton [cytosol] + phosphate [cytosol] => 2 proton [mitochondrion] + phosphate [mitochondrion]

106. transport of pristanoylcoa from cytosol to peroxisomes. (PRISTCOAtcx)
   atp c10h12n5o13p3 [cytosol] + h2o [cytosol] + pristanoyl-coa; 2,6,10,14-tetramethylpentadecanoyl-coa [cytosol] => proton [cytosol] + phosphate [cytosol] + adp c10h12n5o10p2 [cytosol] + pristanoyl-coa; 2,6,10,14-tetramethylpentadecanoyl-coa [peroxisome]
   Genes: Abcd3 or Abcd4

107. transport of Prolylglycine by the apical PEPT1 amino acid transporters across the brush border cells of the enterocytes of the intestine and renal cells (PROGLYPEPT1tc)
   proton [extracellular space] + l-prolinylglycine [extracellular space] => proton [cytosol] + l-prolinylglycine [cytosol]
   Genes: Slc15a1

108. transport of L-Proline by the apical IMINO amino acid transporters in kidney and intestine (PROIMINOtc)
   2 sodium [extracellular space] + l-proline [extracellular space] + chloride [extracellular space] => l-proline [cytosol] + 2 sodium [cytosol] + chloride [cytosol]
   Genes: LOC100760123 and Cltrn

109. uptake of Rtotal2 by enterocytes (RTOTAL2FATPc)
   atp c10h12n5o13p3 [cytosol] + coenzyme a [cytosol] + r total 2 position [extracellular space] => amp c10h12n5o7p [cytosol] + diphosphate [cytosol] + rtotal2coa c [cytosol]
   Genes: Slc27a4

110. uptake of Rtotal3 by enterocytes (RTOTAL3FATPc)
   atp c10h12n5o13p3 [cytosol] + coenzyme a [cytosol] + r total 3 position [extracellular space] => amp c10h12n5o7p [cytosol] + diphosphate [cytosol] + rtotal3coa c [cytosol]
   Genes: Slc27a4

111. uptake of Rtotal by enterocytes (RTOTALFATPc)
   atp c10h12n5o13p3 [cytosol] + coenzyme a [cytosol] + rtotal c [extracellular space] => amp c10h12n5o7p [cytosol] + diphosphate [cytosol] + rtotalcoa c [cytosol]
   Genes: Slc27a4

112. Rtotalcoatx
   rtotalcoa c [cytosol] <=> rtotalcoa [peroxisome]

113. thioesterification of suberyl coa for release into cytosol (SBCOAACOTx)
   h2o + suberyl-coa; octadioyl-coa => proton + coenzyme a + suberic acid  (peroxisome)
   Genes: LOC100761464

114. transport of suberic acid into cytosol (diffusion) (SUBEACTD)
   suberic acid [peroxisome] <=> suberic acid [cytosol]

115. activation of suberic acid for formation of suberyl carnitine (SUBERICACT)
   atp c10h12n5o13p3 + coenzyme a + suberic acid => amp c10h12n5o7p + diphosphate + suberyl-coa; octadioyl-coa  (cytosol)

116. production of suberylcarnitine (C8DCc)
   suberyl-coa; octadioyl-coa + l-carnitine <=> coenzyme a + suberyl carnitine; octanedioyl carnitine  (cytosol)
   Genes: Cpt1c or Cpt1a or Cpt1b

117. transport of suberyl carnitine into cytosol (SUBERCACT)
   suberyl carnitine; octanedioyl carnitine [peroxisome] <=> suberyl carnitine; octanedioyl carnitine [cytosol]
   Genes: Slc25a20

118. transport of phytanoylcoa from cytosol to peroxisomes. (SCP21cx)
   atp c10h12n5o13p3 [cytosol] + h2o [cytosol] + phytanoyl-coa(4-) [cytosol] => proton [cytosol] + phosphate [cytosol] + adp c10h12n5o10p2 [cytosol] + phytanoyl-coa(4-) [peroxisome]
   Genes: Abcd3

119. production of sebacoyl carnitine (SEBCOACROT)
   l-carnitine + sebacoyl coenzyme a <=> coenzyme a + sebacoyl carnitine; decanedioyl carnitin  (peroxisome)
   Genes: Crot

120. transport of sebacoyl carnitine into cytosol (C10DCCACT)
   sebacoyl carnitine; decanedioyl carnitin [peroxisome] <=> sebacoyl carnitine; decanedioyl carnitin [cytosol]
   Genes: Slc25a20

121. production of sebacoylcarnitine (C10DCc)
   l-carnitine + sebacoyl coenzyme a <=> coenzyme a + sebacoyl carnitine; decanedioyl carnitin  (cytosol)
   Genes: Cpt1c or Cpt1a or Cpt1b

122. thioesterification of sebacoylcoa for release into cytosol (SEBCOAPET)
   h2o + sebacoyl coenzyme a => proton + coenzyme a + sebacicacid  (peroxisome)
   Genes: LOC100761464

123. transport of sebacic acid into cytosol (diffusion) (SEBACIDTD)
   sebacicacid [peroxisome] <=> sebacicacid [cytosol]

124. activation of sebacic acidd (SEBACACT)
   atp c10h12n5o13p3 + coenzyme a + sebacicacid => amp c10h12n5o7p + diphosphate + sebacoyl coenzyme a  (cytosol)

125. transport of Stearoyl-CoA from cytosol to peroxisomes (STCOATxc)
   atp c10h12n5o13p3 [cytosol] + h2o [cytosol] + stearoyl-coa (n-c18:0coa) [cytosol] => proton [cytosol] + phosphate [cytosol] + adp c10h12n5o10p2 [cytosol] + stearoyl-coa (n-c18:0coa) [peroxisome]
   Genes: Abcd1

126. production of suberyl carnitine (SUBERCROT)
   l-carnitine + suberyl-coa; octadioyl-coa <=> coenzyme a + suberyl carnitine; octanedioyl carnitine  (peroxisome)
   Genes: Crot

127. production of succinyl carnitine (SUCCCROT)
   l-carnitine + succinyl-coa <=> coenzyme a + succinyl carnitine  (peroxisome)
   Genes: Crot

128. transport of succinyl carnitine into cytosol (C4DCCACT)
   succinyl carnitine [peroxisome] <=> succinyl carnitine [cytosol]
   Genes: Slc25a20

129. thioesterification of succinyl coa for release into cytosol (SUCCOAPET), EC 3.1.2.3
   h2o + succinyl-coa => proton + coenzyme a + succinate  (peroxisome)
   Genes: LOC100773433 or LOC100761464

130. transport of taurine into the intestinal cells by PAT1 (TAUPAT1c)
   proton [extracellular space] + taurine c2h7no3s [extracellular space] => proton [cytosol] + taurine c2h7no3s [cytosol]
   Genes: LOC100766093

131. uptake of uptake of Hexadecanoate by the enterocytes by the enterocytes (TTDCAFATPc)
   atp c10h12n5o13p3 [cytosol] + coenzyme a [cytosol] + tetradecanoate (n-c14:0) [extracellular space] => amp c10h12n5o7p [cytosol] + diphosphate [cytosol] + tetradecanoyl-coa (n-c14:0coa) [cytosol]

132. efflux of alpha-Tocopherol into the lyphatics in chylomicrons (VITEtl)
   atp c10h12n5o13p3 [cytosol] + h2o [cytosol] + alpha-tocopherol [cytosol] => proton [cytosol] + phosphate [cytosol] + adp c10h12n5o10p2 [cytosol] + alpha-tocopherol [extracellular space]
   Genes: Abca1

Boundary reactions, cytosol, leaves the system: beta-tocopherol; 2-keto-3-deoxy-d-glycero-d-galactononic acid; phytosphingosine-1-phosphate; indole-5,6-quinone; dna 5-methylcytosine.

Boundary reactions, endoplasmic reticulum, leaves the system: deacylated-(phosphoethanolaminyl-dimannosyl),(phosphoethanolaminyl)-mannosyl-glucosaminyl-acylphosphatidylinositol; deacylated-glycophosphatidylinositol (gpi)-anchored protein; ethanolamine phosphate c2h7no4p; xylalpha(1-3)glcbeta-ser53-egf-like domain of bovine factor ix(45-87); ({[(mannosyl),(phosphoethanolaminyl)]-dimannosyl},{phosphoethanolaminyl})-mannosyl-glucosaminyl-acylphosphatidylinositol-protein (m4b).

Boundary reactions, Golgi apparatus, leaves the system: (gal)1 (glcnac)1 (man)1 (ser/thr)1; (gal)2 (glcnac)2 (man)1 (ser/thr)1.

Boundary reactions, endoplasmic reticulum, both ways: protein-linked serine or threonine residue (o-glycosylation site).

Boundary reactions, extracellular space, both ways: 3-hydroxy tetradecenoyl-7-carnitine; 3-Hydroxysuberic acid; (gal)1 (galnac)1 (glcnac)1 (ser/thr)1; fumarate.

Boundary reactions, nucleus, leaves the system: ganglioside gm1.

Boundary reactions, lysosome, leaves the system: gd3.

Boundary reactions, mitochondrion, leaves the system: cob ii alamin c62h88con13o14p.

Genes: Slc7a5, Slc3a2, Slc52a3, Slc52a2, Abcd1, Slc27a2, Acsl1, Fahd1, Dbi, LOC100760123, Cltrn, Crot, LOC100761464, Cndp1, Cndp2, Slc15a1, Slc6a18, Ace2, Slc6a14, Slc7a6, Slc7a7, Slc27a1, Slc27a3, Slc27a4, Slc23a1, Slc23a2, Slc6a6, LOC100766093, Cpt1c, Cpt1a, Cpt1b, Slc25a20, Cpt2, Slc38a5, Abcd2, Slc27a6, Acsbg2, LOC100773414, Acsbg1, Hacl1, LOC100757658, Slc46a1, Slc5a1, Dpep1, Pepd, Tpp1, Lap3, Mlycd, Fabp1, Fabp2, Fabp3, Fabp4, Fabp5, Fabp6, Fabp7, Slc27a5, Slc7a9, Slc3a1, Abcd3, Abcd4, LOC100773433, Abca1